Generated from BioCyc Pathway/Genome Database (streppneumo/isp): L-ornithine biosynthesis II
Organism: an organism or community that the file does not name
3 reactions.
The model file names no subsystems; reactions are grouped by the subsystem or pathway that their identifiers have in BiGG, VMH, KEGG or MetaCyc, so a group may be only a fragment of its pathway.

1. L-Glutamate:NAD+ oxidoreductase (deaminating) (GLUTAMATE-DEHYDROGENASE-NADP+-RXN)
   NAD(P)+: + H2O: H2O + L-glutamate: C5H8NO4 ⇌ ammonia: H3N + NAD(P)H: + 2-oxoglutarate: C5H4O5 + 2 H+: H  (CCO-CYTOSOL)

2. L-Glutamate-5-semialdehyde:NADP+ 5-oxidoreductase (phosphorylationg) (GLUTSEMIALDEHYDROG-RXN)
   L-glutamate-5-phosphate: C5H8NO7P + NADPH: C21H26N7O17P3 + H+: H → L-glutamate gamma-semialdehyde: C5H9NO3 + phosphate: HO4P + NADP+: C21H25N7O17P3  (CCO-CYTOSOL)

3. ATP:L-glutamate 5-phosphotransferase (GLUTKIN-RXN)
   L-glutamate: C5H8NO4 + ATP: C10H12N5O13P3 → L-glutamate-5-phosphate: C5H8NO7P + ADP: C10H12N5O10P2  (CCO-CYTOSOL)